Organism: Saccharomyces cerevisiae
Category: Metabolite Pathway / Metabolic

Description
The biosynthesis of cardiolipin (CL) begins in the endoplasmic reticulum. Glycerone phosphate interacts with an NADPH resulting in the release of NADP and glycerol 3-phosphate. Glycerol 3-phosphate reacts with glycerol-3-phosphate O-acyltransferase resulting in the release of 1-acyl-sn-glycerol 3-phosphate (lysophosphatidic acid or LysoPA). The resulting compound reacts with an acyl-CoA via lysophosphatidate acyltransferase, resulting in the release of a phosphatidic acid (PA or 1,2-diacyl-sn-glycerol 3-phosphate). Phosphatidic acid is transported to the mitochondrial outer membrane. Once in, it gets transported into the mitochondrial inner membrane. The phosphatidic acid reacts with cytidine triphosphate through a phosphatidate cytidyltransferase resulting in the release of a CDP-diacylglycerol (CDP-DG). The resulting compound reacts with a glycerol 3-phosphate through a CDP-diacylglycerol-glycerol-3-phosphate 3-phosphatidyltransferase resulting in the release of cytidine monophosphate and phosphatidylglycerophosphate (PGP). PGP reacts with phosphatidylglycerophosphatase GEP4 resulting in the release of phosphatidylglycerol (PG). PG reacts with a CDP-DG through a cardiolipin synthase resulting in the release of CL and cytidine monophosphate. Cardiolipin remodelling begins with the removal of an acyl chain to form 1-monolysocardiolipin (1-MLCL) via the lipase Cld1p. This is followed by the enzyme Taz1p transferring an acyl chain from a phospholipid (e.g. phosphatidylcholine) to reform cardiolipin.

Proteins
Glycerol-3-phosphate O-acyltransferase 2 (GPT2, P36148); Glycerol-3-phosphate O-acyltransferase 1 (SCT1, P32784); acyl-CoA:lyso-phospholipid acyltransferase (ALE1, Q08548); Probable 1-acyl-sn-glycerol-3-phosphate acyltransferase (SLC1, P33333); Lipase 4 (TGL4, P36165); Lysophosphatidic acid:oleoyl-CoA acyltransferase 1 (LOA1, Q06508); Lipase 5 (TGL5, Q12043); CDP-diacylglycerol--glycerol-3-phosphate 3-phosphatidyltransferase (PGS1, P25578); Phosphatidate cytidylyltransferase, mitochondrial (TAM41, P53230); Phosphatidylglycerophosphatase GEP4, mitochondrial (GEP4, P38812); Protein UPS1, mitochondrial (UPS1, Q05776); Mitochondrial distribution and morphology protein 34 (MDM34, P53083); Phosphatidate cytidylyltransferase (CDS1, P38221); Mitochondrial distribution and morphology protein 35 (MDM35, O60200); Maintenance of mitochondrial morphology protein 1 (MMM1, P41800); Mitochondrial distribution and morphology protein 10 (MDM10, P18409); Mitochondrial distribution and morphology protein 12 (MDM12, Q92328); Cardiolipin synthase (CMP-forming) (CRD1, Q07560); lipase Cldp1 (CENPK1137D_3078, N1P9W4); transacylase Taz1p (CENPK1137D_1833, N1NWI7)

Metabolites
(2E)-Hexadecenoyl-CoA; 1-MLCL(0:0/16:0/16:0/16:0); 1-palmitoylglycerol 3-phosphate; 2-MLCL(16:0/16:0/16:0/0:0); CDP-DG(10:0/15:1(11Z)); CDP-DG(23:1(11Z)/24:1(11Z)); CL(10:0/15:1(11Z)/23:1(11Z)/24:1(11Z)); Coenzyme A; Cytidine monophosphate; Cytidine triphosphate; Glycerol 3-phosphate; Glycerone phosphate; Hydrogen Ion; NADP; NADPH; PA(10:0/15:1(11Z)); PG(16:0/16:0); PGP(16:0/16:0); Palmityl-CoA; Phosphate; Pyrophosphate; Water

Reactions
1. Hydrogen Ion + Glycerone phosphate + NADPH => NADP + Glycerol 3-phosphate
2. (2E)-Hexadecenoyl-CoA + Glycerol 3-phosphate => Coenzyme A + 1-palmitoylglycerol 3-phosphate; catalyst: Glycerol-3-phosphate O-acyltransferase (GPT2, SCT1)
3. Palmityl-CoA + 1-palmitoylglycerol 3-phosphate => Coenzyme A + PA(10:0/15:1(11Z)); catalyst: oleoyl-CoA: lysophosphatidate acyltransferase (LOA1, ALE1, TGL4, SLC1, TGL5)
4. Transport: PA(10:0/15:1(11Z)) [Mitochondrial Outer Membrane] => PA(10:0/15:1(11Z)) [Inner Membrane]; transporter: Ups1/Mdm35p heterodimer (UPS1, MDM35)
5. Transport: PA(10:0/15:1(11Z)) [Endoplasmic Reticulum] => PA(10:0/15:1(11Z)) [Mitochondrial Outer Membrane]; transporter: ERMES COMPLEX (MMM1, MDM12, MDM10, MDM34)
6. Cytidine triphosphate + Hydrogen Ion + PA(10:0/15:1(11Z)) => Pyrophosphate + CDP-DG(10:0/15:1(11Z)); catalyst: Phosphatidate cytidylyltransferase (CDS1, TAM41); EC 2.7.7.41
7. Glycerol 3-phosphate + CDP-DG(10:0/15:1(11Z)) => Cytidine monophosphate + PGP(16:0/16:0) + Hydrogen Ion; catalyst: CDP-diacylglycerol--glycerol-3-phosphate 3-phosphatidyltransferase (PGS1); EC 2.7.8.5
8. Water + PGP(16:0/16:0) => PG(16:0/16:0) + Phosphate; catalyst: Phosphatidylglycerophosphatase GEP4, mitochondrial (GEP4); EC 3.1.3.27
9. PG(16:0/16:0) + CDP-DG(23:1(11Z)/24:1(11Z)) => Cytidine monophosphate + Hydrogen Ion + CL(10:0/15:1(11Z)/23:1(11Z)/24:1(11Z)); catalyst: Cardiolipin synthase (CMP-forming) (CRD1); EC 2.7.8.41
10. CL(10:0/15:1(11Z)/23:1(11Z)/24:1(11Z)) => CL(10:0/15:1(11Z)/23:1(11Z)/24:1(11Z)) (the change is not specified)
11. CL(10:0/15:1(11Z)/23:1(11Z)/24:1(11Z)) => 1-MLCL(0:0/16:0/16:0/16:0); catalyst: lipase Cldp1 (CENPK1137D_3078)
12. 1-MLCL(0:0/16:0/16:0/16:0) => 2-MLCL(16:0/16:0/16:0/0:0)
13. 2-MLCL(16:0/16:0/16:0/0:0) => 2-MLCL(16:0/16:0/16:0/0:0) (the change is not specified)
14. 2-MLCL(16:0/16:0/16:0/0:0) => CL(10:0/15:1(11Z)/23:1(11Z)/24:1(11Z)); catalyst: transacylase Taz1p (CENPK1137D_1833)

References
PMID 8196651, PMID 7961476, PMID 15210723, PMID 7476212, PMID 8789261, PMID 9169874, PMID 11544256, PMID 8196765, PMID 24374639, PMID 7608137, PMID 1332308, PMID 8972579, PMID 8203164

Pathway: Cardiolipin Biosynthesis CL(10:0/15:1(11Z)/23:1(11Z)/24:1(11Z)) (SMP0004229, PW005027)